Lactobacillus salivarius strain KLW010 (Tjmoutinho/Lactobacillus): Amino sugar and nucleotide sugar metabolism
Organism: Ligilactobacillus salivarius
16 reactions and 19 genes.
The model file names no subsystems; reactions are grouped by the subsystem or pathway that their identifiers have in BiGG, VMH, KEGG or MetaCyc, so a group may be only a fragment of its pathway.

- Neu5Ac <-> Pyruvate + N-Acetyl-D-mannosamine in the cytosol. N-Acetylneuraminate pyruvate-lyase (N-acetyl-D-mannosamine-forming) (EC 2.7.1.59, 4.1.3.3, 4.2.1.66), encoded by 1624__SBML_DOTdSBML_DOT__peg_._146 or 1624__SBML_DOTdSBML_DOT__peg_._146.
- ATP + N-Acetyl-D-mannosamine <-> ADP + H+ + N-Acetylmannosamine 6-phosphate in the cytosol. ATP:N-acyl-D-mannosamine 6-phosphotransferase (EC 2.7.1.60), encoded by 1624__SBML_DOTdSBML_DOT__peg_._145.
- N-Acetyl-D-glucosamine 6-phosphate <-> N-Acetylmannosamine 6-phosphate in the cytosol. N-Acetyl-D-glucosamine 6-phosphate 2-epimerase (EC 5.1.3.9), encoded by 1624__SBML_DOTdSBML_DOT__peg_._147.
- CDPparatose <-> CDPtyvelose in the cytosol. CDP-3,6-dideoxy-D-glucose 2-epimerase (EC 5.1.3.10), encoded by 1624__SBML_DOTdSBML_DOT__peg_._1386.
- H2O + N-Acetyl-D-glucosamine 6-phosphate <-> Acetate + D-Glucosamine phosphate in the cytosol. N-Acetyl-D-glucosamine-6-phosphate amidohydrolase (EC 3.5.1.25), encoded by 1624__SBML_DOTdSBML_DOT__peg_._364.
- H2O + D-Glucosamine phosphate -> NH3 + D-fructose-6-phosphate in the cytosol. D-glucosamine-6-phosphate aminohydrolase (ketol isomerizing) (EC 3.5.99.6), encoded by 1624__SBML_DOTdSBML_DOT__peg_._365.
- D-Glucosamine1-phosphate <-> D-Glucosamine phosphate in the cytosol. D-Glucosamine 1-phosphate 1,6-phosphomutase (EC 5.4.2.10), encoded by 1624__SBML_DOTdSBML_DOT__peg_._1723 or 1624__SBML_DOTdSBML_DOT__peg_._1817.
- UTP + alpha-D-Xylose 1-phosphate <-> PPi + H+ + UDP-xylose in the cytosol. UTP:alpha-D-xylose-1-phosphate uridylyltransferase (EC 2.7.7.11), encoded by 1624__SBML_DOTdSBML_DOT__peg_._1203 or 1624__SBML_DOTdSBML_DOT__peg_._1204.
- NADP + UDP-MurNAc <-> NADPH + H+ + UDP-N-acetylglucosamine enolpyruvate in the cytosol. UDP-N-acetylmuramate:NADP+ oxidoreductase (EC 1.1.1.158, 1.3.1.98), encoded by 1624__SBML_DOTdSBML_DOT__peg_._1821.
- UDP-N-acetylglucosamine + Phosphoenolpyruvate <-> Phosphate + UDP-N-acetylglucosamine enolpyruvate in the cytosol. Phosphoenolpyruvate:UDP-N-acetyl-D-glucosamine 1-carboxyvinyl-transferase (EC 2.5.1.7), encoded by 1624__SBML_DOTdSBML_DOT__peg_._1092 or 1624__SBML_DOTdSBML_DOT__peg_._1742.
- Acetyl-CoA + D-Glucosamine1-phosphate -> CoA + H+ + N-Acetyl-D-glucosamine1-phosphate in the cytosol. Acetyl-CoA:D-glucosamine-1-phosphate N-acetyltransferase (EC 2.3.1.157), encoded by 1624__SBML_DOTdSBML_DOT__peg_._873 and 1624__SBML_DOTdSBML_DOT__peg_._873.
- UTP + N-Acetyl-D-glucosamine1-phosphate <-> PPi + UDP-N-acetylglucosamine in the cytosol. UTP:N-acetyl-alpha-D-glucosamine-1-phosphate uridylyltransferase (EC 2.7.7.23), encoded by (1624__SBML_DOTdSBML_DOT__peg_._873 and 1624__SBML_DOTdSBML_DOT__peg_._873) or 1624__SBML_DOTdSBML_DOT__peg_._412.
- H2O + UDP-N-acetylglucosamine -> UDP + N-Acetyl-D-mannosamine in the cytosol. UDP-N-acetyl-D-glucosamine 2-epimerase (EC 3.2.1.183, 5.1.3.14), encoded by 1624__SBML_DOTdSBML_DOT__peg_._1386.
- UDP-N-acetylglucosamine <-> UDP-N-acetyl-D-galactosamine in the cytosol. UDP-N-acetyl-D-glucosamine 4-epimerase (EC 5.1.3.2, 5.1.3.7), encoded by 1624__SBML_DOTdSBML_DOT__peg_._1216 or 1624__SBML_DOTdSBML_DOT__peg_._1910 or 1624__SBML_DOTdSBML_DOT__peg_._1949.
- UDP-N-acetylglucosamine <-> UDP-N-acetyl-D-mannosamine in the cytosol. UDP-N-acetyl-D-glucosamine 2-epimerase (EC 5.1.3.14), encoded by 1624__SBML_DOTdSBML_DOT__peg_._1386.
- ATP + D-Galacturonate <-> ADP + H+ + D-Galacturonate 1-phosphate in the cytosol. ATP:D-galacturonate 1-phosphotransferase (EC 2.7.1.44), encoded by 1624__SBML_DOTdSBML_DOT__peg_._1660.

Genes: 1624__SBML_DOTdSBML_DOT__peg_._146, 1624__SBML_DOTdSBML_DOT__peg_._1386, 1624__SBML_DOTdSBML_DOT__peg_._1216, 1624__SBML_DOTdSBML_DOT__peg_._1910, 1624__SBML_DOTdSBML_DOT__peg_._1949, 1624__SBML_DOTdSBML_DOT__peg_._364, 1624__SBML_DOTdSBML_DOT__peg_._1203, 1624__SBML_DOTdSBML_DOT__peg_._1204, 1624__SBML_DOTdSBML_DOT__peg_._145, 1624__SBML_DOTdSBML_DOT__peg_._365, 1624__SBML_DOTdSBML_DOT__peg_._147, 1624__SBML_DOTdSBML_DOT__peg_._1821, 1624__SBML_DOTdSBML_DOT__peg_._1092, 1624__SBML_DOTdSBML_DOT__peg_._1742, 1624__SBML_DOTdSBML_DOT__peg_._873, 1624__SBML_DOTdSBML_DOT__peg_._1660, 1624__SBML_DOTdSBML_DOT__peg_._1723, 1624__SBML_DOTdSBML_DOT__peg_._1817, 1624__SBML_DOTdSBML_DOT__peg_._412